Cardiolipin Biosynthesis CL(13:0/a-17:0/24:0/24:0) (SMP0624116)

Organism: Rattus norvegicus
Category: Metabolite Pathway / Metabolic
Propagated by homology from SMP0196824

Description
Cardiolipin (CL) is an important component of the inner mitochondrial membrane where it constitutes about 20% of the total lipid composition. It is essential for the optimal function of numerous enzymes that are involved in mitochondrial energy metabolism (Wikipedia). Cardiolipin biosynthesis occurs mainly in the mitochondria, but there also exists an alternative synthesis route for CDP-diacylglycerol that takes place in the endoplasmic reticulum. This second route may supplement this pathway. All membrane-localized enzymes are coloured dark green in the image. First, dihydroxyacetone phosphate (or glycerone phosphate) from glycolysis is used by the cytosolic enzyme glycerol-3-phosphate dehydrogenase [NAD(+)] to synthesize sn-glycerol 3-phosphate. Second, the mitochondrial outer membrane enzyme glycerol-3-phosphate acyltransferase esterifies an acyl-group to the sn-1 position of sn-glycerol 3-phosphate to form 1-acyl-sn-glycerol 3-phosphate (lysophosphatidic acid or LPA). Third, the enzyme 1-acyl-sn-glycerol-3-phosphate acyltransferase converts LPA into phosphatidic acid (PA or 1,2-diacyl-sn-glycerol 3-phosphate) by esterifying an acyl-group to the sn-2 position of the glycerol backbone. PA is then transferred to the inner mitochondrial membrane to continue cardiolipin synthesis. Fourth, magnesium-dependent phosphatidate cytidylyltransferase catalyzes the conversion of PA into CDP-diacylglycerol. Fifth, CDP-diacylglycerol--glycerol-3-phosphate 3-phosphatidyltransferase synthesizes phosphatidylglycerophosphate (PGP). Sixth, phosphatidylglycerophosphatase and protein-tyrosine phosphatase dephosphorylates PGP to form phosphatidylglycerol (PG). Last, cardiolipin synthase catalyzes the synthesis of cardiolipin by transferring a phosphatidyl group from a second CDP-diacylglycerol to PG. It requires a divalent metal cation cofactor.

References
PMID 15057822, PMID 22673903, PMID 15489334, PMID 15632090